2014_09_11_model (marichards/methanococcus): Folate biosynthesis
Organism: an organism or community that the file does not name
7 reactions and 3 genes.
The model file names no subsystems; reactions are grouped by the subsystem or pathway that their identifiers have in BiGG, VMH, KEGG or MetaCyc, so a group may be only a fragment of its pathway.

reaction | equation | compartment | EC | gene rule | PMID
rxn00302_c0: GTP 7,8-8,9-dihydrolase | H2O + GTP -> Formamidopyrimidine_nucleoside_triphosphate | cytosol | 3.5.4.16 | mmp0034 | -
rxn03419_c0: Formamidopyrimidine nucleoside triphosphate 7,8-8,9-dihydrolase | H2O + Formamidopyrimidine_nucleoside_triphosphate <-> H + 2_5-Diaminopyrimidine_nucleoside_triphosphate + Formate | cytosol | 3.5.4.16 | mmp0034 | -
rxn03421_c0: GTP 7,8-8,9-dihydrolase | 2_5-Diaminopyrimidine_nucleoside_triphosphate <-> 2_5-Diamino-6-5'-triphosphoryl-3'_4'-trihydroxy-2'-oxopentyl-_amino-4-oxopyrimidine | cytosol | 3.5.4.16 | mmp0034 | -
rxn03174_c0: 2-Amino-4-hydroxy-6-(erythro-1,2,3-trihydroxypropyl) | 2_5-Diamino-6-5'-triphosphoryl-3'_4'-trihydroxy-2'-oxopentyl-_amino-4-oxopyrimidine -> H2O + 7_8-Dihydroneopterin_3'-triphosphate | cytosol | 3.5.4.16 | mmp0034 | -
rxn01313_c0: NADH:6,7-dihydropteridine oxidoreductase | H + NADH + Dihydrobiopterin <-> NAD + Tetrahydrobiopterin | cytosol | 1.5.1.34, 1.6.99.7 | mmp1553 | -
rxn01314_c0: NADPH:6,7-dihydropteridine oxidoreductase | H + NADPH + Dihydrobiopterin <-> NADP + Tetrahydrobiopterin | cytosol | 1.5.1.34 | mmp1553 | -
rxn01257_c0: chorismate:L-glutamine aminotransferase | L-Glutamine + Chorismate <-> L-Glutamate + ADC | cytosol | 2.6.1.85 | mmp1005 | -

Genes: mmp0034, mmp1553, mmp1005